Cell wall biosynthesis in Leuconostoc citreum
Subsystem of Leuconostoc citreum 1300 LCIT 132 3537 30873 (ModelSEED/AGORA2_models), a genome-scale metabolic model of Leuconostoc citreum. It holds 28 reactions and 11 genes.
The model file names no subsystems; reactions are grouped by the subsystem or pathway that their identifiers have in BiGG, VMH, KEGG or MetaCyc, so a group may be only a fragment of its pathway.

reaction | equation | compartment | EC | gene rule | PMID
CDP-glycerol polyglycerophosphate glycerophosphotransferase | N-Acetyl-beta-D-mannosaminyl-1,4-N-acetyl-D- glucosaminyldiphosphoundecaprenol + 45 CDPglycerol ⇌ 45 CMP + 45 H+ + Prenol-45n teichoic acid | cytoplasm | - | - | -
D-alanine-polyphosphoribitol ligase | 45 D-alanine + 45 ATP + Prenol-45n teichoic acid → 45 AMP + 45 H2O + 45 Diphosphate + Prenol-45n teichoic acid-alanine substituted | cytoplasm | - | ADC70_RS06365 and ADC70_RS06355 and ADC70_RS06360 and ADC70_RS06370 | -
Teichoic acid D-alanine substituted export | Peptidoglycan polymer (n-1 subunits) + Prenol-45n teichoic acid-alanine substituted ⇌ glycerol teichoic acid (n=45), linked, D-ala substituted + Undecaprenyl phosphate | cytoplasm | - | ADC70_RS03990 and ADC70_RS03995 | -
Teichoic acid glucose substituted export | Peptidoglycan polymer (n-1 subunits) + Prenol-45n teichoic acid-glucose substituted ⇌ glycerol teichoic acid (n=45), linked, glucose substituted + Undecaprenyl phosphate | cytoplasm | - | ADC70_RS03990 and ADC70_RS03995 | -
Teichoic acid unsubstituted export | Peptidoglycan polymer (n-1 subunits) + Prenol-45n teichoic acid ⇌ glycerol teichoic acid (n=45), linked, unsubstituted + Undecaprenyl phosphate | cytoplasm | - | ADC70_RS03995 and ADC70_RS03990 | -
Polyglycerol-phosphate alpha-glucosyltransferase | Prenol-45n teichoic acid + 45 UDPglucose ⇌ 45 H+ + Prenol-45n teichoic acid-glucose substituted + 45 UDP | cytoplasm | - | ADC70_RS02725 | -
Hexadecanoyl(palmitoyl)-glycerol-3-phosphate O-acyltransferase | Glycerol 3-phosphate + fa6coa,Iso-C16:0 CoA Isohexadecanoyl-CoA ⇌ 1-hexadecanoyl-sn-glycerol 3-phosphate + CoA | cytoplasm | - | ADC70_RS00340 and ADC70_RS01555 | -
Peptidoglycan subunit synthesis | Peptidoglycan polymer (n-1 subunits) + H+ + Undecaprenyl-diphospho-N-acetylmuramoyl-(N-acetylglucosamine)-L-ala-D-glu-meso-2,6-diaminopimeloyl-D-ala-D-ala → Peptidoglycan polymer (n subunits) + CO2 + Undecaprenyl diphosphate | cytoplasm | - | ADC70_RS05435 or ADC70_RS07810 | -
Tetradecanoyl-CoA(myristoyl)-glycerol-3-phosphate O-acyltransferase | Glycerol 3-phosphate + Tetradecanoyl-CoA (n-C14:0CoA) ⇌ 1-tetradecanoyl-sn-glycerol 3-phosphate + CoA | cytoplasm | - | ADC70_RS01555 and ADC70_RS00340 | -
Myristoyl-lipoteichoic acid synthesis n=24 linked glucose substituted | Myristoyllipoteichoic acid (n=24), linked, unsubstituted + 24 UDPglucose ⇌ 24 H+ + Myristoyllipoteichoic acid (n=24), linked, glucose substituted + 24 UDP | cytoplasm | - | ADC70_RS02725 | -
Palmitoyl-lipoteichoic acid synthesis n=24 linked glucose substituted | Palmitoyllipoteichoic acid (n=24), linked, unsubstituted + 24 UDPglucose ⇌ 24 H+ + Palmitoyllipoteichoic acid (n=24), linked, glucose substituted + 24 UDP | cytoplasm | - | ADC70_RS02725 | -
Stearoyl-lipoteichoic acsd synthesis n=24 linked glucose substituted | Stearoyllipoteichoic acid (n=24), linked, unsubstituted + 24 UDPglucose ⇌ 24 H+ + Stearoyllipoteichoic acid (n=24), linked, glucose substituted + 24 UDP | cytoplasm | - | ADC70_RS02725 | -
Anteisopentadecanoyl-lipoteichoic acid synthesis n=24 linked glucose substituted | Anteisopentadecanoyllipoteichoic acid (n=24), linked, unsubstituted + 24 UDPglucose ⇌ Anteisopentadecanoyllipoteichoic acid (n=24), linked, glucose substituted + 24 H+ + 24 UDP | cytoplasm | - | ADC70_RS02725 | -
Anteisoheptadecanoyl-lipoteichoic acid synthesis n=24 linked glucose substituted | Anteisoheptadecanoyllipoteichoic acid (n=24), linked, unsubstituted + 24 UDPglucose ⇌ Anteisoheptadecanoyllipoteichoic acid (n=24), linked, glucose substituted + 24 H+ + 24 UDP | cytoplasm | - | ADC70_RS02725 | -
Isotetradecanoyl-lipoteichoic acid synthesis n=24 linked glucose substituted | Isotetradecanoyllipoteichoic acid (n=24), linked, unsubstituted + 24 UDPglucose ⇌ 24 H+ + Isotetradecanoyllipoteichoic acid (n=24), linked, glucose substituted + 24 UDP | cytoplasm | - | ADC70_RS02725 | -
Isopentadecanoyl-lipoteichoic acid synthesis n=24 linked glucose substituted | Isopentadecanoyllipoteichoic acid (n=24), linked, unsubstituted + 24 UDPglucose ⇌ 24 H+ + Isopentadecanoyllipoteichoic acid (n=24), linked, glucose substituted + 24 UDP | cytoplasm | - | ADC70_RS02725 | -
Isohexadecanoyl-lipoteichoic acid synthesis n=24 linked glucose substituted | Isohexadecanoyllipoteichoic acid (n=24), linked, unsubstituted + 24 UDPglucose ⇌ 24 H+ + Isohexadecanoyllipoteichoic acid (n=24), linked, glucose substituted + 24 UDP | cytoplasm | - | ADC70_RS02725 | -
Isoheptadecanoyl-lipoteichoic acid synthesis n=24 linked glucose substituted | Isoheptadecanoyllipoteichoic acid (n=24), linked, unsubstituted + 24 UDPglucose ⇌ 24 H+ + Isoheptadecanoyllipoteichoic acid (n=24), linked, glucose substituted + 24 UDP | cytoplasm | - | ADC70_RS02725 | -
Myristoyl-lipoteichoic acid synthesis n=24 unlinked D-alanine substituted | 24 D-alanine + 24 ATP + Myristoyllipoteichoic acid (n=24), linked, unsubstituted → 24 AMP + 24 H2O + Myristoyllipoteichoic acid (n=24), linked, D-alanine substituted + 24 Diphosphate | cytoplasm | - | ADC70_RS06370 | -
Palmitoyl-lipoteichoic acid synthesis n=24 unlinked D-alanine substituted | 24 D-alanine + 24 ATP + Palmitoyllipoteichoic acid (n=24), linked, unsubstituted → 24 AMP + 24 H2O + Palmitoyllipoteichoic acid (n=24), linked, D-alanine substituted + 24 Diphosphate | cytoplasm | - | ADC70_RS06370 | -
Stearoyl-lipoteichoic acid synthesis n=24 unlinked D-alanine substituted | 24 D-alanine + 24 ATP + Stearoyllipoteichoic acid (n=24), linked, unsubstituted → 24 AMP + 24 H2O + 24 Diphosphate + Stearoyllipoteichoic acid (n=24), linked, D-alanine substituted | cytoplasm | - | ADC70_RS06370 | -
Anteisopentadecanoyl-lipoteichoic acid synthesis n=24 unlinked D-alanine substituted | Anteisopentadecanoyllipoteichoic acid (n=24), linked, unsubstituted + 24 D-alanine + 24 ATP → Anteisopentadecanoyllipoteichoic acid (n=24), linked, D-alanine substituted + 24 AMP + 24 H2O + 24 Diphosphate | cytoplasm | - | ADC70_RS06370 | -
Anteisoheptadecanoyl-lipoteichoic acid synthesis n=24 unlinked D-alanine substituted | Anteisoheptadecanoyllipoteichoic acid (n=24), linked, unsubstituted + 24 D-alanine + 24 ATP → Anteisoheptadecanoyllipoteichoic acid (n=24), linked, D-alanine substituted + 24 AMP + 24 H2O + 24 Diphosphate | cytoplasm | - | ADC70_RS06370 | -
Isotetradecanoyl-lipoteichoic acid synthesis n=24 unlinked D-alanine substituted | 24 D-alanine + 24 ATP + Isotetradecanoyllipoteichoic acid (n=24), linked, unsubstituted → 24 AMP + 24 H2O + Isotetradecanoyllipoteichoic acid (n=24), linked, D-alanine substituted + 24 Diphosphate | cytoplasm | - | ADC70_RS06370 | -
Isopentadecanoyl-lipoteichoic acid synthesis n=24 unlinked D-alanine substituted | 24 D-alanine + 24 ATP + Isopentadecanoyllipoteichoic acid (n=24), linked, unsubstituted → 24 AMP + 24 H2O + Isopentadecanoyllipoteichoic acid (n=24), linked, D-alanine substituted + 24 Diphosphate | cytoplasm | - | ADC70_RS06370 | -
Isohexadecanoyl-lipoteichoic acid synthesis n=24 unlinked D-alanine substituted | 24 D-alanine + 24 ATP + Isohexadecanoyllipoteichoic acid (n=24), linked, unsubstituted → 24 AMP + 24 H2O + Isohexadecanoyllipoteichoic acid (n=24), linked, D-alanine substituted + 24 Diphosphate | cytoplasm | - | ADC70_RS06370 | -
Isoheptadecanoyl-lipoteichoic acid synthesis n=24 unlinked D-alanine substituted | 24 D-alanine + 24 ATP + Isoheptadecanoyllipoteichoic acid (n=24), linked, unsubstituted → 24 AMP + 24 H2O + Isoheptadecanoyllipoteichoic acid (n=24), linked, D-alanine substituted + 24 Diphosphate | cytoplasm | - | ADC70_RS06370 | -
Minor teichoic acid synthesis (n=30) | H2O + 30 UDP-N-acetyl-D-galactosamine(2-) + 30 UDPglucose ⇌ minor teichoic acid (acetylgalactosamine glucose phosphate, n=30) + 30 UDP + 30 UMP | cytoplasm | - | - | -

Genes: ADC70_RS06365, ADC70_RS06355, ADC70_RS06360, ADC70_RS06370, ADC70_RS00340, ADC70_RS01555, ADC70_RS05435, ADC70_RS07810, ADC70_RS02725, ADC70_RS03990, ADC70_RS03995